Cardiolipin Biosynthesis CL(i-14:0/i-14:0/a-15:0/a-13:0)[rac] (PW402247)

Organism: Homo sapiens
Category: Metabolic

Description:
Cardiolipin (CL) is an important component of the inner mitochondrial membrane where it constitutes about 20% of the total lipid composition. It is essential for the optimal function of numerous enzymes that are involved in mitochondrial energy metabolism (Wikipedia). Cardiolipin biosynthesis occurs mainly in the mitochondria, but there also exists an alternative synthesis route for CDP-diacylglycerol that takes place in the endoplasmic reticulum. This second route may supplement this pathway. All membrane-localized enzymes are coloured dark green in the image. First, dihydroxyacetone phosphate (or glycerone phosphate) from glycolysis is used by the cytosolic enzyme glycerol-3-phosphate dehydrogenase [NAD(+)] to synthesize sn-glycerol 3-phosphate. Second, the mitochondrial outer membrane enzyme glycerol-3-phosphate acyltransferase esterifies an acyl-group to the sn-1 position of sn-glycerol 3-phosphate to form 1-acyl-sn-glycerol 3-phosphate (lysophosphatidic acid or LPA). Third, the enzyme 1-acyl-sn-glycerol-3-phosphate acyltransferase converts LPA into phosphatidic acid (PA or 1,2-diacyl-sn-glycerol 3-phosphate) by esterifying an acyl-group to the sn-2 position of the glycerol backbone. PA is then transferred to the inner mitochondrial membrane to continue cardiolipin synthesis. Fourth, magnesium-dependent phosphatidate cytidylyltransferase catalyzes the conversion of PA into CDP-diacylglycerol. Fifth, CDP-diacylglycerol--glycerol-3-phosphate 3-phosphatidyltransferase synthesizes phosphatidylglycerophosphate (PGP). Sixth, phosphatidylglycerophosphatase and protein-tyrosine phosphatase dephosphorylates PGP to form phosphatidylglycerol (PG). Last, cardiolipin synthase catalyzes the synthesis of cardiolipin by transferring a phosphatidyl group from a second CDP-diacylglycerol to PG. It requires a divalent metal cation cofactor.

Reactions among these elements:
1. Dihydroxyacetone phosphate + NADH => Glycerol 3-phosphate + NAD; catalysed by Glycerol-3-phosphate dehydrogenase [NAD(+)], cytoplasmic (GPD1)
2. Isotetradecanoyl-CoA + Glycerol 3-phosphate => Coenzyme A + LysoPA(i-14:0/0:0); catalysed by Glycerol-3-phosphate acyltransferase (GPAM)
3. LysoPA(i-14:0/0:0) + Isotetradecanoyl-CoA => PA(i-14:0/i-14:0) + Coenzyme A; catalysed by 1-Acyl-sn-glycerol-3-phosphate acyltransferase epsilon (AGPAT5)
4. Cytidine triphosphate + PA(i-14:0/i-14:0) => Pyrophosphate + CDP-DG(i-14:0/i-14:0); catalysed by Phosphatidate cytidylyltransferase 2 (CDS2)
5. CDP-DG(i-14:0/i-14:0) + Glycerol 3-phosphate => PGP(i-14:0/i-14:0) + Cytidine monophosphate; catalysed by CDP-diacylglycerol--glycerol-3-phosphate 3-phosphatidyltransferase, mitochondrial (PGS1)

Proteins:
Glycerol-3-phosphate dehydrogenase [NAD(+)], cytoplasmic (GPD1, P21695); 1-Acyl-sn-glycerol-3-phosphate acyltransferase epsilon (AGPAT5, Q9NUQ2); Phosphatidate cytidylyltransferase 2 (CDS2, O95674); CDP-diacylglycerol--glycerol-3-phosphate 3-phosphatidyltransferase, mitochondrial (PGS1, Q32NB8); Phosphatidylglycerophosphatase and protein-tyrosine phosphatase 1 (PTPMT1, Q8WUK0); Cardiolipin synthase (CRLS1, Q9UJA2); Glycerol-3-phosphate acyltransferase

Genes in the diagram:
GPAM

Metabolites:
CDP-DG(a-15:0/a-13:0); CDP-DG(i-14:0/i-14:0); Coenzyme A; Cytidine monophosphate; Cytidine triphosphate; Dihydroxyacetone phosphate; Glycerol 3-phosphate; Hydrogen Ion; Isotetradecanoyl-CoA; LysoPA(i-14:0/0:0); NAD; NADH; PA(i-14:0/i-14:0); PG(16:0/16:0); PGP(i-14:0/i-14:0); Phosphate; Pyrophosphate; Water

References:
PMID 16678169, PMID 21173190, PMID 22409430, PMID 18238778, PMID 16460752